P2_A3 (Mvgnu/glyclact): Phosphonate and phosphate metabolism
Organism: an organism or community that the file does not name
5 reactions and 1 gene.
The model file names no subsystems; reactions are grouped by the subsystem or pathway that their identifiers have in BiGG, VMH, KEGG or MetaCyc, so a group may be only a fragment of its pathway.

1. PHNO
   H2O + Nicotinamide adenine dinucleotide + Phosphonate <-> 3 H+ + Nicotinamide adenine dinucleotide - reduced + Phosphate  (cytosol)

2. PPPM
   3 H+ + Phosphoenolpyruvate <-> 3-Phosphonopyruvate  (cytosol)

3. P3PCL
   3-Phosphonopyruvate <-> Phosphonoacetaldehyde + CO2 + 2 H+  (cytosol)

4. PHHL2
   Phosphonoacetaldehyde + H2O + H+ + Nicotinamide adenine dinucleotide -> Nicotinamide adenine dinucleotide - reduced + Phosphonoacetate  (cytosol)

5. PHHL
   H2O + Phosphonoacetate <-> Acetate + 3 H+ + Phosphate  (cytosol)
   Genes: JCDJINHA_04313